akk_GCF_018847155.1 (Zhangjyfree/fast-mic-manuscript): superoxide radicals degradation
Organism: an organism or community that the file does not name
4 reactions and 1 gene.

reaction | equation | compartment | EC | gene rule | PMID
rxn00006_c0: hydrogen-peroxide:hydrogen-peroxide oxidoreductase | 2 H2O2 => 2 H2O + O2 | cytosol | 1.11.1.6, 1.11.1.21 | NZ_CP072024_1_2250 | -
rxn00427_c0: methanol:hydrogen-peroxide oxidoreductase | H2O2 + Methanol => 2 H2O + Formaldehyde | cytosol | 1.11.1.6, 1.11.1.21 | NZ_CP072024_1_2250 | -
rxn01932_c0: Hydorogen-peroxide:hydrogen-peroxide oxidoreductase | 3 O2 + 2 3-Hydroxyanthranilate => 3 H2O2 + Cinnavalininate | cytosol | 1.11.1.6, 1.11.1.21 | NZ_CP072024_1_2250 | -
rxn11962_c0: Hydorogen-peroxide:hydrogen-peroxide oxidoreductase | 4 O2 + 2 3-Hydroxyanthranilate => 2 H+ + 2 H2O2 + Cinnavalininate + 2 O2- | cytosol | 1.11.1.6, 1.11.1.21 | NZ_CP072024_1_2250 | -